Peptidoglycan biosynthesis - Mesorhizobium sp. M9A.F.Ca.ET.002.03.1.2
KEGG pathway mesm00550
Organism: Mesorhizobium sp. M9A.F.Ca.ET.002.03.1.2 (Prokaryotes > Bacteria > Alphaproteobacteria > Mesorhizobium)
Derived from the reference map by orthology, which does not show that the pathway is active here.
Class: Metabolism > Glycan biosynthesis and metabolism

Reactions:
  UDP-N-acetyl-alpha-D-glucosamine => UDP-N-acetyl-3-(1-carboxyvinyl)-D-glucosamine. Phosphoenolpyruvate + UDP-N-acetyl-alpha-D-glucosamine <=> UDP-N-acetyl-3-(1-carboxyvinyl)-D-glucosamine + Orthophosphate (R00660, EC 2.5.1.7). Catalysed by UDP-N-acetylglucosamine 1-carboxyvinyltransferase: murA (EJ066_00030), murA (EJ066_31185).
  UDP-N-acetyl-3-(1-carboxyvinyl)-D-glucosamine => UDP-N-acetylmuramate. UDP-N-acetylmuramate + NAD+ <=> UDP-N-acetyl-3-(1-carboxyvinyl)-D-glucosamine + NADH + H+ (R03191, EC 1.3.1.98). Catalysed by UDP-N-acetylmuramate dehydrogenase: murB (EJ066_26750).
  UDP-N-acetylmuramate => UDP-N-acetylmuramoyl-L-alanine. ATP + UDP-N-acetylmuramate + L-Alanine <=> ADP + Orthophosphate + UDP-N-acetylmuramoyl-L-alanine (R03193, EC 6.3.2.8). Catalysed by UDP-N-acetylmuramate--alanine ligase: EJ066_26755.
  UDP-N-acetylmuramoyl-L-alanine => UDP-N-acetylmuramoyl-L-alanyl-D-glutamate. ATP + UDP-N-acetylmuramoyl-L-alanine + D-Glutamate <=> ADP + Orthophosphate + UDP-N-acetylmuramoyl-L-alanyl-D-glutamate (R02783, EC 6.3.2.9). Catalysed by UDP-N-acetylmuramoylalanine--D-glutamate ligase: EJ066_26770.
  UDP-N-acetylmuramoyl-L-alanyl-gamma-D-glutamyl-L-lysine + D-Alanyl-D-alanine => UDPMurNAc(oyl-L-Ala-D-gamma-Glu-L-Lys-D-Ala-D-Ala). ATP + UDP-N-acetylmuramoyl-L-alanyl-gamma-D-glutamyl-L-lysine + D-Alanyl-D-alanine <=> ADP + Orthophosphate + UDPMurNAc(oyl-L-Ala-D-gamma-Glu-L-Lys-D-Ala-D-Ala) (R04573, EC 6.3.2.10). Catalysed by UDP-N-acetylmuramoyl-tripeptide--D-alanyl-D-alanine ligase: EJ066_21930, EJ066_26780, EJ066_31010.
  UDPMurNAc(oyl-L-Ala-D-gamma-Glu-L-Lys-D-Ala-D-Ala) + di-trans,poly-cis-Undecaprenyl phosphate => MurAc(oyl-L-Ala-D-gamma-Glu-L-Lys-D-Ala-D-Ala)-diphospho-undecaprenol. UDPMurNAc(oyl-L-Ala-D-gamma-Glu-L-Lys-D-Ala-D-Ala) + di-trans,poly-cis-Undecaprenyl phosphate <=> UMP + MurAc(oyl-L-Ala-D-gamma-Glu-L-Lys-D-Ala-D-Ala)-diphospho-undecaprenol (R05629, EC 2.7.8.13). Catalysed by phospho-N-acetylmuramoyl-pentapeptide-transferase: EJ066_26775.
  MurAc(oyl-L-Ala-D-gamma-Glu-L-Lys-D-Ala-D-Ala)-diphospho-undecaprenol => Undecaprenyl-diphospho-N-acetylmuramoyl-(N-acetylglucosamine)-L-alanyl-gamma-D-glutamyl-L-lysyl-D-alanyl-D-alanine. MurAc(oyl-L-Ala-D-gamma-Glu-L-Lys-D-Ala-D-Ala)-diphospho-undecaprenol + UDP-N-acetyl-alpha-D-glucosamine <=> Undecaprenyl-diphospho-N-acetylmuramoyl-(N-acetylglucosamine)-L-alanyl-gamma-D-glutamyl-L-lysyl-D-alanyl-D-alanine + UDP (R05662, EC 2.4.1.227). Catalysed by UDP-N-acetylglucosamine--N-acetylmuramyl-(pentapeptide) pyrophosphoryl-undecaprenol N-acetylglucosamine transferase: murG (EJ066_26760).
  UDP-N-acetylmuramoyl-L-alanyl-D-glutamate => UDP-N-acetylmuramoyl-L-alanyl-gamma-D-glutamyl-meso-2,6-diaminopimelate. ATP + UDP-N-acetylmuramoyl-L-alanyl-D-glutamate + meso-2,6-Diaminoheptanedioate <=> ADP + Orthophosphate + UDP-N-acetylmuramoyl-L-alanyl-gamma-D-glutamyl-meso-2,6-diaminopimelate (R02788, EC 6.3.2.13). Catalysed by UDP-N-acetylmuramoyl-L-alanyl-D-glutamate--2,6-diaminopimelate ligase: EJ066_26785.
  UDP-N-acetylmuramoyl-L-alanyl-gamma-D-glutamyl-meso-2,6-diaminopimelate + D-Alanyl-D-alanine => UDP-N-acetylmuramoyl-L-alanyl-D-glutamyl-6-carboxy-L-lysyl-D-alanyl-D-alanine. ATP + UDP-N-acetylmuramoyl-L-alanyl-gamma-D-glutamyl-meso-2,6-diaminopimelate + D-Alanyl-D-alanine <=> ADP + Orthophosphate + UDP-N-acetylmuramoyl-L-alanyl-D-glutamyl-6-carboxy-L-lysyl-D-alanyl-D-alanine (R04617, EC 6.3.2.10). Catalysed by UDP-N-acetylmuramoyl-tripeptide--D-alanyl-D-alanine ligase: EJ066_21930, EJ066_26780, EJ066_31010.
  UDP-N-acetylmuramoyl-L-alanyl-D-glutamyl-6-carboxy-L-lysyl-D-alanyl-D-alanine + di-trans,poly-cis-Undecaprenyl phosphate => Undecaprenyl-diphospho-N-acetylmuramoyl-L-alanyl-D-glutamyl-meso-2,6-diaminopimeloyl-D-alanyl-D-alanine. UDP-N-acetylmuramoyl-L-alanyl-D-glutamyl-6-carboxy-L-lysyl-D-alanyl-D-alanine + di-trans,poly-cis-Undecaprenyl phosphate <=> UMP + Undecaprenyl-diphospho-N-acetylmuramoyl-L-alanyl-D-glutamyl-meso-2,6-diaminopimeloyl-D-alanyl-D-alanine (R05630, EC 2.7.8.13). Catalysed by phospho-N-acetylmuramoyl-pentapeptide-transferase: EJ066_26775.
  Undecaprenyl-diphospho-N-acetylmuramoyl-L-alanyl-D-glutamyl-meso-2,6-diaminopimeloyl-D-alanyl-D-alanine => Undecaprenyl-diphospho-N-acetylmuramoyl-(N-acetylglucosamine)-L-alanyl-D-glutamyl-meso-2,6-diaminopimeloyl-D-alanyl-D-alanine. Undecaprenyl-diphospho-N-acetylmuramoyl-L-alanyl-D-glutamyl-meso-2,6-diaminopimeloyl-D-alanyl-D-alanine + UDP-N-acetyl-alpha-D-glucosamine <=> Undecaprenyl-diphospho-N-acetylmuramoyl-(N-acetylglucosamine)-L-alanyl-D-glutamyl-meso-2,6-diaminopimeloyl-D-alanyl-D-alanine + UDP (R05032, EC 2.4.1.227). Catalysed by UDP-N-acetylglucosamine--N-acetylmuramyl-(pentapeptide) pyrophosphoryl-undecaprenol N-acetylglucosamine transferase: murG.
  UDP-N-acetyl-3-(1-carboxyvinyl)-D-glucosamine => UDP-N-acetylmuramate. UDP-N-acetylmuramate + NADP+ <=> UDP-N-acetyl-3-(1-carboxyvinyl)-D-glucosamine + NADPH + H+ (R03192, EC 1.3.1.98). Catalysed by UDP-N-acetylmuramate dehydrogenase: murB.
  D-Alanine <=> D-Alanyl-D-alanine. ATP + 2 D-Alanine <=> ADP + Orthophosphate + D-Alanyl-D-alanine (R01150, EC 6.3.2.4). Catalysed by D-alanine-D-alanine ligase: EJ066_08845.
  trans,trans-Farnesyl diphosphate => di-trans,poly-cis-Undecaprenyl diphosphate. trans,trans-Farnesyl diphosphate + 8 Isopentenyl diphosphate <=> di-trans,poly-cis-Undecaprenyl diphosphate + 8 Diphosphate (R06447, EC 2.5.1.31). Catalysed by undecaprenyl diphosphate synthase: EJ066_23085.
  di-trans,poly-cis-Undecaprenyl diphosphate => di-trans,poly-cis-Undecaprenyl phosphate. di-trans,poly-cis-Undecaprenyl diphosphate + H2O <=> di-trans,poly-cis-Undecaprenyl phosphate + Orthophosphate (R05627, EC 3.6.1.27). Catalysed by undecaprenyl-diphosphatase: EJ066_07400.

Other genes on the map:
  EJ066_04650: monofunctional biosynthetic peptidoglycan transglycosylase [K03814; EC 2.4.99.28]
  EJ066_02825: penicillin-binding protein [K05366; EC 2.4.99.28, 3.4.16.4]
  EJ066_18450: penicillin-binding protein 1A [K05366; EC 2.4.99.28, 3.4.16.4]
  EJ066_24585: penicillin-binding protein 1A [K05366; EC 2.4.99.28, 3.4.16.4]
  pbpC (EJ066_27140): penicillin-binding protein 1C [K05367; EC 2.4.99.28]
  ftsW (EJ066_26765): putative lipid II flippase FtsW [K03588; EC 2.4.99.28]
  EJ066_26790: penicillin-binding protein 2 [K03587; EC 3.4.16.4]
  EJ066_23005: D-alanyl-D-alanine carboxypeptidase [K07258; EC 3.4.16.4]
  EJ066_23770: D-alanyl-D-alanine carboxypeptidase [K07258; EC 3.4.16.4]
